GCF_001425355 (apachecolab/GEM-Generation-Pipeline): Energy Production and Conversion
Organism: an organism or community that the file does not name
6 reactions and 5 genes.
The model file names no subsystems; reactions are grouped by the subsystem or pathway that their identifiers have in BiGG, VMH, KEGG or MetaCyc, so a group may be only a fragment of its pathway.

reaction | equation | compartment | EC | gene rule | PMID
FADH2D: FADH2 dehydrogenase (menaquinone 7 as acceptor) | FADH2 + Menaquinone 7 -> FAD + Menaquinol 7 | cytosol | - | WP_055979067.1 | -
GAPD_1: Glyceraldehyde-3-phosphate dehydrogenase | Glyceraldehyde 3-phosphate + NAD+ + Phosphate -> 3-Phospho-D-glyceroyl phosphate + NADH + H+ | cytosol | - | WP_055979681.1 | -
L_LACD3_1: Lactate-quinone oxidoreductase | L-Lactate + Menaquinone 7 -> Menaquinol 7 + Pyruvate | cytosol | - | WP_055982499.1 | -
ACLS_a: Acetolactate synthase | H+ + Pyruvate + Thiamine diphosphate -> CO2 + Hydroxy ethyl Thiamin diphosphate | cytosol | 2.2.1.6 | WP_055987868.1 | -
MDH3_1: Malate dehydrogenase (menaquinone 7 as acceptor) | L-Malate + Menaquinone 7 -> Menaquinol 7 + Oxaloacetate | cytosol | - | WP_055982499.1 | -
PFK_4: Phosphofructokinase (s7p) | ATP + Sedoheptulose 7-phosphate -> ADP + Sedoheptulose 1,7-bisphosphate + H+ | cytosol | - | WP_055984050.1 | -